A KEGG organism pathway
Organism: Halomonas sp. A3H3 (Prokaryotes > Bacteria > other Gammaproteobacteria > Halomonas)
Projected from a reference pathway through KEGG orthologs, so not all of it need apply to this organism.
Only part of this genome's gene assignments is listed here.

[Genes]
* ppk (HALA3H3_590046): polyphosphate kinase [K00937; EC 2.7.4.1]
* pnp (HALA3H3_310021): polyribonucleotide nucleotidyltransferase [K00962; EC 2.7.7.8]
* pcnB (HALA3H3_310008): poly(A) polymerase [K00970; EC 2.7.7.19]
* eno (HALA3H3_180050): (GenBank) Enolase [K01689; EC 4.2.1.11]
* rho (HALA3H3_210100): Transcription termination factor Rho [K03628]
* HALA3H3_800153: Transcription termination factor Rho [K03628]
* recQ (HALA3H3_510077): ATP-dependent DNA helicase RecQ [K03654; EC 5.6.2.4]
* hfq (HALA3H3_950128): host factor-I protein [K03666]
* rhlB (HALA3H3_940021): ATP-dependent RNA helicase RhlB [K03732; EC 5.6.2.7]
* dnaK (HALA3H3_310047): (GenBank) Chaperone protein DnaK [K04043]
* groL (HALA3H3_900046): (GenBank) 60 kDa chaperonin [K04077; EC 5.6.1.7]
* deaD (HALA3H3_30316): ATP-dependent RNA helicase DeaD [K05592; EC 5.6.2.7]
* rne (HALA3H3_950027): ribonuclease E [K08300; EC 3.1.26.12]
* rppH (HALA3H3_1000020): putative (di)nucleoside polyphosphate hydrolase [K08311; EC 3.6.1.-]
* rhlB (HALA3H3_800154): ATP-dependent RNA helicase RhlE [K11927; EC 5.6.2.7]
* rhlE (HALA3H3_830163): ATP-dependent RNA helicase RhlE [K11927; EC 5.6.2.7]
* rnr (HALA3H3_770003): ribonuclease R [K12573; EC 3.1.13.1]

The pathway described above: RNA degradation - Halomonas sp. A3H3
KEGG pathway haah03018
Class: Genetic Information Processing > Folding, sorting and degradation
